Citric Acid Cycle in Bifidobacterium breve DSM 20213 = JCM 1192
Subsystem of Bifidobacterium breve DSM 20213 (Lishijiagg/GEM_for_AI_training), a genome-scale metabolic model of Bifidobacterium breve DSM 20213 = JCM 1192. It holds 14 reactions and 8 genes.
The model file names no subsystems; reactions are grouped by the subsystem or pathway that their identifiers have in BiGG, VMH, KEGG or MetaCyc, so a group may be only a fragment of its pathway.

- Citrate <-> Cis-aconitate(3-) + Water in the cytosol. Aconitase (half-reaction A, Citrate hydro-lyase) (EC 4.2.1.3), encoded by unknown gene and (acnA [BBBR_RS06065] or acnA [WP_032738324.1]).
- Cis-aconitate(3-) + Water <-> Isocitrate in the cytosol. Aconitase (half-reaction B, Isocitrate hydro-lyase) (EC 4.2.1.3), encoded by (acnA [BBBR_RS06065] or acnA [WP_032738324.1]) and unknown gene.
- Isocitrate + Nicotinamide adenine dinucleotide phosphate -> 2-Oxoglutarate + Carbon dioxide + Nicotinamide adenine dinucleotide phosphate - reduced in the cytosol. Isocitrate Dehydrogenase (NADP), encoded by 518634.7.1148_7.peg.
- 2-Oxoglutarate + Proton + Thiamine diphosphate -> Carbon dioxide + 3-Carboxy-1-hydroxypropyl-ThPP in the cytosol. 2-oxoglutarate dehydrogenase, encoded by 518634.7.695_13.peg.
- 3-Carboxy-1-hydroxypropyl-ThPP + Lipoamide <-> S-Succinyldihydrolipoamide + Thiamine diphosphate in the cytosol. 3-Carboxy-1-hydroxypropyl-ThPP:lipoamide, encoded by 518634.7.695_13.peg.
- Citrate + Coenzyme A + Proton <-> Acetyl-CoA + Water + Oxaloacetate in the cytosol. Oxaloacetate synthase, reversible, encoded by 518634.7.1565.peg.
- (S)-Malate + Nicotinamide adenine dinucleotide <-> Proton + Nicotinamide adenine dinucleotide - reduced + Oxaloacetate in the cytosol. Malate Dehydrogenase (EC 1.1.1.299, 1.1.1.37), no gene assigned.
- ATP-energy + Oxaloacetate <-> ADP + Carbon dioxide + Phosphoenolpyruvate in the cytosol. Phosphoenolpyruvate carboxykinase, no gene assigned.
- ATP-energy + Coenzyme A + Succinate <-> ADP + Hydrogenphosphate + Succinyl-CoA in the cytosol. Succinyl-CoA synthetase (ADP-forming) (EC 6.2.1.5), encoded by 518634.7.1046_21.peg or 518634.7.1047_20.peg.
- Dihydrolipoamide + Succinyl-CoA -> Coenzyme A + S-Succinyldihydrolipoamide in the cytosol. Succinyl-CoA:enzyme N6-(dihydrolipoyl)lysine S-succinyltransferase, irreversible, encoded by 518634.7.695_13.peg.
- Fumarate + Menaquinol 8 -> Menaquinone 8 + Succinate in the cytosol. Fumarate reductase, encoded by BBBR_RS03895 or (BBBR_RS03895 and BBBR_RS03890).
- Flavin adenine dinucleotide oxidized + Succinate + Proton <-> Flavin adenine dinucleotide reduced + Fumarate in the cytosol. Succinate dehydrogenase (EC 1.3.5.1), encoded by unknown gene and BBBR_RS03890 and BBBR_RS03895.
- 2-Demethylmenaquinol 8 + Fumarate -> 2-Demethylmenaquinone 8 + Succinate in the cytosol. Fumarate reductase (EC 1.3.99.1), no gene assigned.
- Fumarate + Water <-> (S)-Malate in the cytosol. Fumarase (EC 4.2.1.2), no gene assigned.